One subsystem of AGORA2 Capnocytophaga sp oral taxon 412 str F0487, a genome-scale metabolic model of Capnocytophaga sp oral taxon 412 str F0487, version 2.01: 7 reactions and 7 genes.

reaction | equation | compartment | EC | gene rule | PMID
glutamate racemase | D-Glutamate <-> L-glutamate | cytosol | 5.1.1.3 | HMPREF1321_RS10780 | -
Glutamine Synthetase | ATP + L-glutamate + Ammonium -> ADP + L-glutamine + H+ + phosphate | cytosol | 6.3.1.2 | HMPREF1321_RS03905 | -
glutaminase | L-glutamine + H2O -> L-glutamate + Ammonium | cytosol | 1.4.1.13, 1.4.7.1, 3.5.1.2, 3.5.1.38, 4.3.3.6, 6.3.4.2, 6.3.5.2, 6.3.5.4, 6.3.5.5 | HMPREF1321_RS03745 or HMPREF1321_RS09405 | -
glutamate dehydrogenase (NADP) | L-glutamate + H2O + NADP+ <-> 2-Oxoglutarate + H+ + NADPH + Ammonium | cytosol | 1.4.1.4 | HMPREF1321_RS09675 | -
L-Glutamate:NADP+ oxidoreductase (transaminating) | 2 L-glutamate + NADP+ <-> 2-Oxoglutarate + L-glutamine + H+ + NADPH | cytosol | 1.4.1.13 | unknown gene and HMPREF1321_RS09690 | -
1-pyrroline-5-carboxylate dehydrogenase | 1-Pyrroline-5-carboxylate + 2 H2O + NAD+ -> L-glutamate + H+ + NADH | cytosol | 1.5.1.12 | HMPREF1321_RS07045 | -
1-pyrroline-5-carboxylate dehydrogenase | L-Glutamate 5-semialdehyde + H2O + NAD+ -> L-glutamate + 2 H+ + NADH | cytosol | 1.5.1.12 | HMPREF1321_RS07045 | -

Subsystem: Glutamate metabolism